# Ribosome - Staphylococcus aureus subsp. aureus ST228/15532 (MRSA)
KEGG pathway sauk03010
Organism: Staphylococcus aureus subsp. aureus ST228/15532 (MRSA) (Prokaryotes > Bacteria > Bacilli > Staphylococcus)
Genes are placed on KEGG's reference pathway by orthology. The organism may not use every step.
Class: Genetic Information Processing > Translation

Genes
  SAI3T3_SSU-rRNA (SAI3T3_1003540): SSU ribosomal RNA [K01977]
  SAI3T3_SSU-rRNA (SAI3T3_1003920): SSU ribosomal RNA [K01977]
  SAI3T3_SSU-rRNA (SAI3T3_1014070): SSU ribosomal RNA [K01977]
  SAI3T3_SSU-rRNA (SAI3T3_1015170): SSU ribosomal RNA [K01977]
  SAI3T3_SSU-rRNA (SAI3T3_1016070): SSU ribosomal RNA [K01977]
  SAI3T3_LSU-rRNA (SAI3T3_1003570): LSU ribosomal RNA [K01980]
  SAI3T3_LSU-rRNA (SAI3T3_1003940): LSU ribosomal RNA [K01980]
  SAI3T3_LSU-rRNA (SAI3T3_1014040): LSU ribosomal RNA [K01980]
  SAI3T3_LSU-rRNA (SAI3T3_1015160): LSU ribosomal RNA [K01980]
  SAI3T3_LSU-rRNA (SAI3T3_1016060): LSU ribosomal RNA [K01980]
  SAI3T3_1010680: RNA binding S1 domain protein [K02945]
  rpsB (SAI3T3_1009000): 30S ribosomal protein S2 [K02967]
  rpsC (SAI3T3_1016600): 30S ribosomal protein S3 [K02982]
  rpsD (SAI3T3_1012560): 30S ribosomal protein S4 [K02986]
  rpsE (SAI3T3_1016560): 30S ribosomal protein S5 [K02988]
  rpsG (SAI3T3_1004170): 30S ribosomal protein S7 [K02992]
  rplA (SAI3T3_1004120): 50S ribosomal protein L1 [K02863]
  rplB (SAI3T3_1016610): 50S ribosomal protein L2 [K02886]
  rplC (SAI3T3_1016630): 50S ribosomal protein L3 [K02906]
  rplD (SAI3T3_1016620): 50S ribosomal protein L4 [K02926]
  rplE (SAI3T3_1016580): 50S ribosomal protein L5 [K02931]
  rplF (SAI3T3_1016570): 50S ribosomal protein L6 [K02933]
  rplJ (SAI3T3_1004130): 50S ribosomal protein L10 [K02864]
  rplY (SAI3T3_1003720): 50S ribosomal protein L25 [K02897]
